De Novo Triacylglycerol Biosynthesis TG(a-21:0/i-21:0/8:0) (PW164615)

Organism: Bos taurus
Category: Metabolic
Propagated by homology from PW039564

Summary:
A triglyceride (TG, triacylglycerol, TAG, or triacylglyceride) is an ester derived from glycerol and three fatty acids. Triglycerides are the main constituents of body fat in humans and other animals, as well as vegetable fat. They are also present in the blood to enable the bidirectional transference of adipose fat and blood glucose from the liver, and are a major component of human skin oils. (Wikipedia) De novo biosynthesis of triglycerides is also known as the phosphatidic acid pathway, and it is mainly associated with the liver and adipose tissue. All membrane-localized enzymes are coloured dark green in the image. First, dihydroxyacetone phosphate (or glycerone phosphate) from glycolysis is used by the cytosolic enzyme glycerol-3-phosphate dehydrogenase [NAD(+)] to synthesize sn-glycerol 3-phosphate. Second, the mitochondrial outer membrane enzyme glycerol-3-phosphate acyltransferase esterifies an acyl-group to the sn-1 position of sn-glycerol 3-phosphate to form 1-acyl-sn-glycerol 3-phosphate (lysophosphatidic acid or LPA). The next three steps are localized to the endoplasmic reticulum membrane. The enzyme 1-acyl-sn-glycerol-3-phosphate acyltransferase converts LPA into phosphatidic acid (1,2-diacyl-sn-glycerol 3-phosphate) by esterifying an acyl-group to the sn-2 position of the glycerol backbone. Next, magnesium-dependent phosphatidate phosphatase catalyzes the conversion of phosphatidic acid into diacylglycerol. Last, the enzyme diacylglycerol O-acyltransferase synthesizes triacylglycerol from diacylglycerol and a fatty acyl-CoA.

Proteins:
Glycerol-3-phosphate dehydrogenase [NAD(+)], cytoplasmic (GPD1, Q5EA88)

Metabolites:
Anteisoheneicosanoyl-CoA; Coenzyme A; DG(a-21:0/i-21:0/0:0); Dihydroxyacetone phosphate; Glycerol 3-phosphate; Hydrogen Ion; Isoheneicosanoyl-CoA; LysoPA(a-21:0/0:0); NAD; NADH; Octanoyl-CoA; PA(a-21:0/i-21:0); Phosphate; TG(a-21:0/i-21:0/8:0); Water

Reactions among these elements:
1. Dihydroxyacetone phosphate + NADH => Glycerol 3-phosphate + NAD; catalysed by Glycerol-3-phosphate dehydrogenase [NAD(+)], cytoplasmic (GPD1)
2. Anteisoheneicosanoyl-CoA + Glycerol 3-phosphate => Coenzyme A + LysoPA(a-21:0/0:0); catalysed by Glycerol-3-phosphate acyltransferase (GNPAT)
3. LysoPA(a-21:0/0:0) + Isoheneicosanoyl-CoA => Coenzyme A + PA(a-21:0/i-21:0); catalysed by 1-Acyl-sn-glycerol-3-phosphate acyltransferase (AGPAT1)
4. PA(a-21:0/i-21:0) + Water => DG(a-21:0/i-21:0/0:0) + Phosphate; catalysed by Phosphatidate phosphatase
5. DG(a-21:0/i-21:0/0:0) + Octanoyl-CoA => TG(a-21:0/i-21:0/8:0) + Coenzyme A; catalysed by Diacylglycerol O-acyltransferase